Lactobacillus brevis strain 100D8 (Tjmoutinho/Lactobacillus): Galactose metabolism
Organism: Levilactobacillus brevis
14 reactions and 10 genes.
The model file names no subsystems; reactions are grouped by the subsystem or pathway that their identifiers have in BiGG, VMH, KEGG or MetaCyc, so a group may be only a fragment of its pathway.

1. UDPglucose 4-epimerase (rxn00214_c), EC 5.1.3.2
   UDP-glucose ⇌ UDP-galactose  (cytosol)
   Genes: 1580__SBML_DOTySBML_DOT__peg_._2368 or 1580__SBML_DOTySBML_DOT__peg_._407

2. UDP-D-galactopyranose furanomutase (rxn00358_c), EC 5.4.99.9
   UDP-galactose ⇌ UDP-D-galacto-1,4-furanose  (cytosol)
   Genes: 1580__SBML_DOTySBML_DOT__peg_._144

3. UTP:alpha-D-galactose-1-phosphate uridylyltransferase (rxn00355_c), EC 2.7.7.10
   UTP + D-Galactose 1-phosphate ⇌ PPi + UDP-galactose  (cytosol)
   Genes: 1580__SBML_DOTySBML_DOT__peg_._406

4. D-Galactose 6-phosphate ketol-isomerase (rxn02318_c), EC 5.3.1.26
   6-Phospho-D-galactose ⇌ D-Tagatose 6-phosphate  (cytosol)
   Genes: 1580__SBML_DOTySBML_DOT__peg_._239

5. UTP:D-Tagatose 6-phosphate 1-phosphotransferase (rxn02316_c), EC 2.7.1.11
   UTP + D-Tagatose 6-phosphate ⇌ UDP + H+ + D-Tagatose 1,6-biphosphate  (cytosol)
   Genes: 1580__SBML_DOTySBML_DOT__peg_._210 or 1580__SBML_DOTySBML_DOT__peg_._39

6. CTP:D-Tagatose 6-phosphate 1-phosphotransferase (rxn02315_c), EC 2.7.1.11
   CTP + D-Tagatose 6-phosphate ⇌ H+ + CDP + D-Tagatose 1,6-biphosphate  (cytosol)
   Genes: 1580__SBML_DOTySBML_DOT__peg_._210 or 1580__SBML_DOTySBML_DOT__peg_._39

7. ATP:D-tagatose-6-phosphate 1-phosphotransferase (rxn02314_c), EC 2.7.1.11, 2.7.1.144, 2.7.1.56
   ATP + D-Tagatose 6-phosphate ⇌ ADP + H+ + D-Tagatose 1,6-biphosphate  (cytosol)
   Genes: (1580__SBML_DOTySBML_DOT__peg_._210 or 1580__SBML_DOTySBML_DOT__peg_._39) or 1580__SBML_DOTySBML_DOT__peg_._408

8. ITP:D-Tagatose 6-phosphate 1-phosphotransferase (rxn02317_c), EC 2.7.1.11
   ITP + D-Tagatose 6-phosphate ⇌ H+ + IDP + D-Tagatose 1,6-biphosphate  (cytosol)
   Genes: 1580__SBML_DOTySBML_DOT__peg_._210 or 1580__SBML_DOTySBML_DOT__peg_._39

9. a-galactosidase (stachyose) (rxn02596_c), EC 3.2.1.22
   H2O + Stachyose → Galactose + Melitose  (cytosol)
   Genes: 1580__SBML_DOTySBML_DOT__peg_._257

10. melibiose galactohydrolase (rxn00817_c), EC 3.2.1.22
   H2O + Melibiose ⇌ D-Glucose + Galactose  (cytosol)
   Genes: 1580__SBML_DOTySBML_DOT__peg_._257

11. ATP:D-galactose 1-phosphotransferase (rxn00808_c), EC 2.7.1.6
   ATP + Galactose ⇌ ADP + H+ + D-Galactose 1-phosphate  (cytosol)
   Genes: 1580__SBML_DOTySBML_DOT__peg_._408

12. Raffinose galactohydrolase (rxn00818_c), EC 3.2.1.22
   H2O + Melitose → Sucrose + Galactose  (cytosol)
   Genes: 1580__SBML_DOTySBML_DOT__peg_._257

13. sucrose glucohydrolase (rxn00575_c), EC 3.2.1.10, 3.2.1.20, 3.2.1.48
   H2O + Sucrose → D-Glucose + D-Fructose  (cytosol)
   Genes: 1580__SBML_DOTySBML_DOT__peg_._692

14. rxn03838 (rxn03838_c), EC 3.2.1.22
   H2O + Manninotriose → Galactose + Melibiose  (cytosol)
   Genes: 1580__SBML_DOTySBML_DOT__peg_._257